One subsystem of AGORA2 Cutibacterium acnes HL038PA1, a genome-scale metabolic model of Cutibacterium acnes HL038PA1, version 2.01: 8 reactions and 12 genes.

1. glutamate racemase, EC 5.1.1.3
   D-Glutamate <-> L-glutamate  (cytosol)
   Genes: 765085.3.14.peg

2. ATP:L-glutamate 1-phosphotransferase
   ATP + L-glutamate + H+ <-> ADP + L-Glutamyl 1-phosphate  (cytosol)
   Genes: WP_002515585.1 or HMPREF9583_RS04840 or WP_002548157.1

3. Glutamine Synthetase, EC 6.3.1.2
   ATP + L-glutamate + Ammonium -> ADP + L-glutamine + H+ + phosphate  (cytosol)
   Genes: 765085.3.1317_18.peg or 765085.3.1325_18.peg

4. L-Glutamate:NADP+ oxidoreductase (transaminating), EC 1.4.1.13
   2 L-glutamate + NADP+ <-> 2-Oxoglutarate + L-glutamine + H+ + NADPH  (cytosol)
   Genes: HMPREF9583_RS03330 and HMPREF9583_RS03335

5. glutamate synthase (NADH2), EC 1.4.1.13
   2-Oxoglutarate + L-glutamine + H+ + NADH -> 2 L-glutamate + NAD+  (cytosol)
   Genes: 765085.3.1787_1.peg or 765085.3.1788_2.peg

6. glutamate dehydrogenase (NAD), EC 1.4.1.4
   L-glutamate + H2O + NAD+ -> 2-Oxoglutarate + H+ + NADH + Ammonium  (cytosol)
   Genes: 765085.3.1962_7.peg

7. 1-pyrroline-5-carboxylate dehydrogenase, EC 1.5.1.12
   1-Pyrroline-5-carboxylate + 2 H2O + NAD+ -> L-glutamate + H+ + NADH  (cytosol)
   Genes: HMPREF9583_RS05780

8. 1-pyrroline-5-carboxylate dehydrogenase, EC 1.5.1.12
   L-Glutamate 5-semialdehyde + H2O + NAD+ -> L-glutamate + 2 H+ + NADH  (cytosol)
   Genes: HMPREF9583_RS05780

Genes: WP_002515585.1, HMPREF9583_RS04840, WP_002548157.1, 765085.3.1317_18.peg, 765085.3.1325_18.peg, 765085.3.1962_7.peg, HMPREF9583_RS03330, HMPREF9583_RS03335, 765085.3.14.peg, 765085.3.1787_1.peg, 765085.3.1788_2.peg, HMPREF9583_RS05780

Subsystem: Glutamate metabolism